Reactions with no subsystem in Lactobacillus iners UPII 60 B
Subsystem of AGORA2 Lactobacillus iners UPII 60 B, a genome-scale metabolic model of Lactobacillus iners UPII 60 B, version 2.01. It holds 1 reaction.

1. bio1
   0.0030965 10-Formyltetrahydrofolate + 0.0030965 2-Demethylmenaquinone 8 + 0.0030965 5-Methyltetrahydrofolate + 0.0030965 acyl carrier protein + 0.025011 Peptidoglycan polymer (n subunits) + 0.0030965 Adenosylcobalamin + 0.42793 L-alanine + 0.0030965 S-Adenosyl-L-methionine + 0.2467 L-arginine + 0.20083 L-asparagine + 0.20083 L-aspartate + 40.1102 ATP + 0.0030965 calcium(2+) + 0.0030965 Chloride + 0.010648 cardiolipin (tetraoctadecanoyl, n-C18:0) + 0.010648 cardiolipin (14-methyl-hexadecanoyl, anteiso-C17) + 0.010648 cardiolipin (15-methyl-hexadecanoyl, iso-C17) + 0.0030965 CoA + 0.0030965 Co2+ + 0.084104 CTP + 0.0030965 Cu2+ + 0.076147 L-cysteine + 0.021568 dATP + 0.010479 dCTP + 0.010479 dGTP + DNA replication + 0.021568 dTTP + 0.0030965 FAD + 0.0030965 Fe2+ + 0.0030965 Fe3+ + 0.21909 L-glutamine + 0.21909 L-glutamate + 0.50987 Glycine + 0.001806 glycerol teichoic acid (n=45), linked, unsubstituted + 0.001806 glycerol teichoic acid (n=45), linked, D-ala substituted + 0.001806 glycerol teichoic acid (n=45), linked, glucose substituted + 0.0030965 Reduced glutathione + 0.13541 GTP + 35.5403 H2O + 0.079264 L-histidine + 0.2418 L-isoleucine + 0.0030965 potassium + 0.37539 L-leucine + 0.28544 L-lysine + 0.1278 L-methionine + 0.0030965 magnesium + 0.0030965 Mn2+ + 0.0030965 Menaquinone 8 + 0.0030965 NAD+ + 0.0030965 NADP+ + 0.010648 phosphatidylethanolamine (dioctadecanoyl, n-C18:0) + 0.010648 Phosphatidylethanolamine (14-methyl-hexadecanoyl, anteiso-C17) + 0.010648 Phosphatidylethanolamine (15-methyl-hexadecanoyl, iso-C17) + 0.010648 Phosphatidylglycerol (dioctadecanoyl, n-C18:0) + 0.010648 Phosphatidylglycerol (14-methyl-hexadecanoyl, anteiso-C17) + 0.010648 Phosphatidylglycerol (15-methyl-hexadecanoyl, iso-C17) + 0.15452 L-phenylalanine + 0.0030965 Protoheme + 0.18435 L-proline + Protein biosynthesis + 0.0030965 Putrescine + 0.0030965 Pyridoxal 5-phosphate + 0.0030965 Ubiquinone-8 + 0.0030965 Riboflavin + RNA transcription + 0.17946 L-serine + 0.0030965 Siroheme + 0.0030965 sulfate + 0.0030965 Spermidine + 0.001885 minor teichoic acid (acetylgalactosamine glucose phosphate, n=30) + 0.0030965 5,6,7,8-Tetrahydrofolate + 0.0030965 Thiamine diphosphate + 0.21107 L-threonine + 0.047202 L-tryptophan + 0.12068 L-tyrosine + 0.025011 Undecaprenyl diphosphate + 0.090832 UTP + 0.35223 L-valine + 0.0030965 Zinc -> 0.025011 Peptidoglycan polymer (n-1 subunits) + 40 ADP + 0.0030965 apoprotein + Produced biomass + 0.0030965 Cobinamide + 0.0030965 5,6-Dimethylbenzimidazole + 40 H+ + 39.9969 phosphate + 0.48461 Diphosphate  (cytoplasm)